One subsystem of EMBL GEMs Corynebacterium variabile NRRL B 4201, a genome-scale metabolic model of Corynebacterium variabile NRRL B 4201: 4 reactions and 3 genes.
The model file names no subsystems; reactions are grouped by the subsystem or pathway that their identifiers have in BiGG, VMH, KEGG or MetaCyc, so a group may be only a fragment of its pathway.

1. Glycine C acetyltransferase  irreversible, EC 2.3.1.37
   L-2-Amino-3-oxobutanoate + CoA -> Acetyl-CoA + Glycine  (cytosol)
   Genes: WP_030198671.1

2. HSDx, EC 1.1.1.3
   L-Homoserine + NAD+ <-> L-Aspartate 4-semialdehyde + H+ + NADH  (cytosol)
   Genes: WP_043416354.1

3. L-allo-Threonine Aldolase, EC 4.1.2.5
   L-Allo-threonine -> Acetaldehyde + Glycine  (cytosol)
   Genes: WP_030197724.1

4. Threonine aldolase, EC 4.1.2.5
   L-Threonine -> Acetaldehyde + Glycine  (cytosol)
   Genes: WP_030197724.1

Subsystem: Glycine, serine, alanine, and threonine metabolism